DNA replication - Micromonospora sp. FIMYZ51
KEGG pathway micf03030
Organism: Micromonospora sp. FIMYZ51 (Prokaryotes > Bacteria > Actinomycetota > Micromonospora)
The steps and any description are KEGG's general ones. This genome's genes are matched to them by orthology.
Only part of this genome's gene assignments is listed here.
Class: Genetic Information Processing > Replication and repair

Genes
ligA (QQG74_06765): DNA ligase (NAD+) [K01972; EC 6.5.1.2]
dnaB (QQG74_31405): replicative DNA helicase [K02314; EC 5.6.2.3]
dnaG (QQG74_24950): DNA primase [K02316; EC 2.7.7.101]
polA (QQG74_23025): DNA polymerase I [K02335; EC 2.7.7.7]
dnaE (QQG74_11685): DNA polymerase III subunit alpha [K02337; EC 2.7.7.7]
dnaN (QQG74_00010): DNA polymerase III subunit beta [K02338; EC 2.7.7.7]
dnaN (QQG74_09855): DNA polymerase III subunit beta [K02338; EC 2.7.7.7]
holA (QQG74_25255): DNA polymerase III subunit delta [K02340; EC 2.7.7.7]
QQG74_09920: exonuclease domain-containing protein [K02342; EC 2.7.7.7]
rnhA (QQG74_17035): ribonuclease HI [K03469; EC 3.1.26.4]
QQG74_24365: bifunctional RNase H/acid phosphatase [K22316; EC 3.1.26.4, 3.1.3.73]
